Folate biosynthesis in Halomonas campaniensis LS21
Subsystem of EMBL GEMs Halomonas campaniensis LS21, a genome-scale metabolic model of Halomonas campaniensis LS21. It holds 3 reactions and 3 genes.
The model file names no subsystems; reactions are grouped by the subsystem or pathway that their identifiers have in BiGG, VMH, KEGG or MetaCyc, so a group may be only a fragment of its pathway.

1. Dihydroneopterin aldolase
   Dihydroneopterin => Glycolaldehyde + 2 Amino 4 hydroxy 6 hydroxymethyl 7 8 dihydropteridine  (cytosol)
   Genes: WP_051626396.1

2. Dihydropteroate synthase
   4-Aminobenzoate + 2 Amino 4 hydroxy 6 hydroxymethyl 7 8 dihydropteridine => Dihydropteroate + H2O  (cytosol)
   Genes: WP_095604460.1

3. PABB, EC 2.6.1.85
   Chorismate + Ammonium => 4-amino-4-deoxychorismate + H2O  (cytosol)
   Genes: WP_038482852.1

Genes: WP_051626396.1, WP_095604460.1, WP_038482852.1